Lactobacillus aviarius strain UMNLAv98 (Tjmoutinho/Lactobacillus): genome-scale metabolic model of Ligilactobacillus aviarius
File 1606.63.xml in the GitHub repository Tjmoutinho/Lactobacillus.

The model has 866 reactions, 960 metabolites and 365 genes. Metabolites by compartment: cytosol 877, extracellular 83.
The model file names no subsystems; reactions are grouped by the subsystem or pathway that their identifiers have in BiGG, VMH, KEGG or MetaCyc, so a group may be only a fragment of its pathway.

Subsystems (reactions, genes):
- Reactions with no subsystem: 284, 177
- Transport: 84, 43
- Exchange and demand reactions: 84, 0
- Purine metabolism: 40, 33
- Pyrimidine metabolism: 36, 30
- Porphyrin and chlorophyll metabolism: 25, 2
- Glycolysis / Gluconeogenesis: 22, 27
- Fatty acid biosynthesis: 18, 5
- Galactose metabolism: 12, 12
- Amino sugar and nucleotide sugar metabolism: 12, 14
- Pantothenate and CoA biosynthesis: 10, 5
- One carbon pool by folate: 10, 6
- Terpenoid backbone biosynthesis: 9, 8
- Pentose phosphate pathway: 9, 11
- Glycerophospholipid metabolism: 8, 6
- Folate biosynthesis: 8, 3
- Peptidoglycan biosynthesis: 7, 4
- Starch and sucrose metabolism: 7, 6
- Ubiquinone and other terpenoid-quinone biosynthesis: 7, 1
- Nicotinate and nicotinamide metabolism: 7, 6
- Primary bile acid biosynthesis: 6, 3
- Anthocyanin biosynthesis: 6, 1
- Fructose and mannose metabolism: 6, 7
- Alanine, aspartate and glutamate metabolism: 6, 6
- Propanoate metabolism: 5, 6
- Pentose and glucuronate interconversions: 5, 6
- Pyruvate metabolism: 5, 5
- Glycine, serine and threonine metabolism: 5, 4
- Cysteine and methionine metabolism: 4, 3
- Arginine and proline metabolism: 4, 3
- Atrazine degradation: 4, 3
- Steroid biosynthesis: 4, 1
- Retinol metabolism: 4, 3
- Glutathione metabolism: 4, 2
- Sphingolipid metabolism: 3, 2
- Riboflavin metabolism: 3, 2
- Lysine biosynthesis: 3, 0
- Streptomycin biosynthesis: 3, 4
- Drug metabolism - cytochrome P450: 3, 2
- Glyoxylate and dicarboxylate metabolism: 3, 3
- Thiamine metabolism: 3, 2
- D-Glutamine and D-glutamate metabolism: 3, 2
- Methane metabolism: 2, 4
- Vitamin B6 metabolism: 2, 4
- beta-Alanine metabolism: 2, 3
- Taurine and hypotaurine metabolism: 2, 4
- Inositol phosphate metabolism: 2, 1
- Lysine degradation: 2, 1
- Carbon fixation in photosynthetic organisms: 2, 3
- Ether lipid metabolism: 2, 1
- superpathway of chorismate metabolism: 2, 1
- Chloroalkane and chloroalkene degradation: 2, 2
- Naphthalene degradation: 2, 2
- Fatty Acid Degradation: 2, 2
- Histidine metabolism: 2, 2
- D-Alanine metabolism: 2, 2
- Carotenoid biosynthesis: 2, 3
- Glycosphingolipid biosynthesis - ganglio series: 2, 2
- Benzoate degradation: 2, 1
- Drug metabolism - other enzymes: 2, 2
- Valine, leucine and isoleucine degradation: 2, 0
- (aminomethyl)phosphonate degradation: 1, 1
- Phosphonate and phosphinate metabolism: 1, 1
- pyruvate fermentation to opines: 1, 1
- L-proline biosynthesis II (from arginine): 1, 1
- poly(ribitol phosphate) wall teichoic acid biosynthesis I (B. subtilis): 1, 1
- fructan biosynthesis: 1, 1
- glycerol degradation I: 1, 1
- citrate lyase activation: 1, 1
- Clavulanic acid biosynthesis: 1, 2
- Synthesis and degradation of ketone bodies: 1, 1
- Lipoic acid metabolism: 1, 1
- succinoglycan biosynthesis: 1, 2
- Flavone and flavonol biosynthesis: 1, 1
- Butanoate metabolism: 1, 1
- rubber biosynthesis: 1, 1
- Nitrogen metabolism: 1, 1
- sophoraflavanone G biosynthesis: 1, 1
- heterolactic fermentation: 1, 1
- ATP biosynthesis: 1, 5
- Citrate cycle (TCA cycle): 1, 1
- Lipopolysaccharide biosynthesis: 1, 1
- superpathway of methylglyoxal degradation: 1, 2
- lactose degradation II: 1, 1
- Cyanoamino acid metabolism: 1, 1
- Metabolism of xenobiotics by cytochrome P450: 1, 2
- Ascorbate and aldarate metabolism: 1, 1
- Glycerolipid metabolism: 1, 2
- C5-Branched dibasic acid metabolism: 1, 1
- Tyrosine metabolism: 1, 2
- sedoheptulose bisphosphate bypass: 1, 3
- pyruvate fermentation to ethanol II: 1, 1
- pentose phosphate pathway (oxidative branch) I: 1, 1
- superpathway of pentose and pentitol degradation: 1, 1
- L-leucine degradation I: 1, 0
- L-isoleucine degradation I: 1, 0
- superpathway of ergosterol biosynthesis I: 1, 0
- enterobacterial common antigen biosynthesis: 1, 0

Biomass reaction GramPositiveBiomass auto biomass: 41.2914 ATP + 0.00793966 NAD + 0.00793966 NADP + 0.00793966 CoA + 0.00793966 FAD + 0.00793966 Pyridoxal phosphate + 0.00793966 S-Adenosyl-L-methionine + 0.261005 L-Glutamate + 0.00793966 Heme + 0.00793966 Mn2+ + 0.409331 Glycine + 0.00793966 Zn2+ + 0.267561 L-Alanine + 0.0424026 GTP + 0.323695 L-Lysine + 0.148326 L-Aspartate + 0.00793966 GSH + 0.00793966 Sulfate + 0.193398 L-Arginine + 0.0261242 CTP + 0.261005 L-Glutamine + 0.216753 L-Serine + 0.00793966 TPP + 0.00793966 Cu2+ + 0.113498 L-Methionine + 0.0282247 UTP + 0.00793966 Ca2+ + 0.0544956 L-Tryptophan + 0.176189 L-Phenylalanine + 41.257 H+ + 0.11104 L-Tyrosine + 0.056954 L-Cysteine + 0.00793966 Tetrahydrofolate + 0.00793966 Cl- + 0.34746 L-Leucine + 0.0160907 dATP + 0.00793966 Putrescine + 0.0819482 L-Histidine + 0.161028 L-Proline + 0.148326 L-Asparagine + 0.00793966 Co2+ + 0.307716 L-Valine + 0.186842 L-Threonine + 0.00793966 Calomide + 0.00793966 10-Formyltetrahydrofolate + 0.00793966 K+ + 0.00793966 Riboflavin + 0.0107854 dGTP + 0.00793966 Mg + 0.00793966 Spermidine + 0.270429 L-Isoleucine + 0.00793966 5-Methyltetrahydrofolate + 0.0107854 dCTP + 0.0160907 TTP + 0.00793966 Siroheme + 0.00180606 Bactoprenyl diphosphate + 0.00793966 Fe2+ + 0.00793966 fe3 + 0.00180606 tcam + 0.00793966 ACP + 0.00793966 2-Demethylmenaquinone 8 + 0.00793966 Menaquinone 8 + 0.00858713 phosphatidylethanolamine dioctadecanoyl + 0.00858713 Phosphatidylglycerol dioctadecanoyl + 0.00793966 Ubiquinone-8 + 0.00180606 Peptidoglycan polymer (n subunits) + 0.00180606 glycerol teichoic acid (n=45), linked, unsubstituted + 0.00180606 glycerol teichoic acid (n=45), linked, D-ala substituted + 0.00180606 glycerol teichoic acid (n=45), linked, glucose substituted + 0.00858713 Diisoheptadecanoylphosphatidylethanolamine + 0.00858713 Dianteisoheptadecanoylphosphatidylethanolamine + 0.00858713 Diisoheptadecanoylphosphatidylglycerol + 0.00858713 Dianteisoheptadecanoylphosphatidylglycerol + 0.00180606 Stearoyllipoteichoic acid (n=24), linked, unsubstituted + 0.00180606 Isoheptadecanoyllipoteichoic acid (n=24), linked, unsubstituted + 0.00180606 Anteisoheptadecanoyllipoteichoic acid (n=24), linked, unsubstituted + 0.00180606 Stearoyllipoteichoic acid (n=24), linked, glucose substituted + 0.00180606 Isoheptadecanoyllipoteichoic acid (n=24), linked, glucose substituted + 0.00180606 Anteisoheptadecanoyllipoteichoic acid (n=24), linked, glucose substituted + 0.00180606 Stearoyllipoteichoic acid (n=24), linked, N-acetyl-D-glucosamine + 0.00180606 Isoheptadecanoyllipoteichoic acid (n=24), linked, N-acetyl-D-glucosamine + 0.00180606 Anteisoheptadecanoyllipoteichoic acid (n=24), linked, N-acetyl-D-glucosamine + 0.00180606 Stearoyllipoteichoic acid (n=24), linked, D-alanine substituted + 0.00180606 Isoheptadecanoyllipoteichoic acid (n=24), linked, D-alanine substituted + 0.00180606 Anteisoheptadecanoyllipoteichoic acid (n=24), linked, D-alanine substituted + 0.00858713 Stearoylcardiolipin (B. subtilis) + 0.00858713 Isoheptadecanoylcardiolipin (B. subtilis) + 0.00858713 Anteisoheptadecanoylcardiolipin (B. subtilis) + Protein biosynthesis + DNA replication + RNA transcription => 45.354 H2O + 41.257 ADP + 41.2491 Phosphate + 0.184898 PPi + 0.00793966 Dimethylbenzimidazole + 0.00793966 Cobinamide + Biomass + 0.00793966 apo-ACP + 0.00722423 Peptidoglycan polymer (n-1 subunits)